Cardiolipin Biosynthesis CL(i-14:0/a-13:0/i-22:0/i-12:0) (SMP0061125, PW062076)

Organism: Homo sapiens
Category: Disease

Summary
Cardiolipin (CL) is an important component of the inner mitochondrial membrane where it constitutes about 20% of the total lipid composition. It is essential for the optimal function of numerous enzymes that are involved in mitochondrial energy metabolism. (Wikipedia) Cardiolipin biosynthesis occurs mainly in the mitochondria, but there also exists an alternative synthesis route for CDP-diacylglycerol that takes place in the endoplasmic reticulum. This second route may supplement this pathway. All membrane-localized enzymes are coloured dark green in the image. First, dihydroxyacetone phosphate (or glycerone phosphate) from glycolysis is used by the cytosolic enzyme glycerol-3-phosphate dehydrogenase [NAD(+)] to synthesize sn-glycerol 3-phosphate. Second, the mitochondrial outer membrane enzyme glycerol-3-phosphate acyltransferase esterifies an acyl-group to the sn-1 position of sn-glycerol 3-phosphate to form 1-acyl-sn-glycerol 3-phosphate (lysophosphatidic acid or LPA). Third, the enzyme 1-acyl-sn-glycerol-3-phosphate acyltransferase converts LPA into phosphatidic acid (PA or 1,2-diacyl-sn-glycerol 3-phosphate) by esterifying an acyl-group to the sn-2 position of the glycerol backbone. PA is then transferred to the inner mitochondrial membrane to continue cardiolipin synthesis. Fourth, magnesium-dependent phosphatidate cytidylyltransferase catalyzes the conversion of PA into CDP-diacylglycerol. Fifth, CDP-diacylglycerol--glycerol-3-phosphate 3-phosphatidyltransferase synthesizes phosphatidylglycerophosphate (PGP). Sixth, phosphatidylglycerophosphatase and protein-tyrosine phosphatase dephosphorylates PGP to form phosphatidylglycerol (PG). Last, cardiolipin synthase catalyzes the synthesis of cardiolipin by transferring a phosphatidyl group from a second CDP-diacylglycerol to PG. It requires a divalent metal cation cofactor. Newly synthesized cardiolipins undergo remodeling, a process carried out by the enzyme tafazzin. A mutated tafazzin gene disrupts this post-synthetic remodeling and causes Barth syndrome (BTHS), an X-linked human disease (PMID: 16973164). BTHS patients seem to lack acyl specificity and consequently, many potential cardiolipin species can exist (PMID: 16226238).

Reactions and transport
1. NADH + Dihydroxyacetone phosphate + Hydrogen Ion => NAD + Glycerol 3-phosphate; enzyme: Glycerol-3-phosphate dehydrogenase [NAD(+)], cytoplasmic (GPD1)
2. Isotetradecanoyl-CoA + Glycerol 3-phosphate => Coenzyme A + LPA(i-14:0/0:0); enzyme: Glycerol-3-phosphate acyltransferase 1, mitochondrial (GPAM)
3. LPA(i-14:0/0:0) + Anteisotridecanoyl-CoA => Coenzyme A + PA(i-14:0/a-13:0); enzyme: 1-acyl-sn-glycerol-3-phosphate acyltransferase epsilon (AGPAT5)
4. Cytidine triphosphate + PA(i-14:0/a-13:0) => CDP-DG(i-14:0/a-13:0) + Pyrophosphate; enzyme: Phosphatidate cytidylyltransferase 2 (CDS2); EC 2.7.7.41
5. CDP-DG(i-14:0/a-13:0) + Glycerol 3-phosphate => Cytidine monophosphate + PGP(i-14:0/a-13:0); enzyme: CDP-diacylglycerol--glycerol-3-phosphate 3-phosphatidyltransferase, mitochondrial (PGS1); EC 2.7.8.5
6. Water + PGP(i-14:0/a-13:0) => PG(i-14:0/a-13:0) + Phosphate; enzyme: Phosphatidylglycerophosphatase and protein-tyrosine phosphatase 1 (PTPMT1)
7. PG(i-14:0/a-13:0) + CDP-DG(i-22:0/i-12:0) => Cytidine monophosphate + CL(i-14:0/a-13:0/i-22:0/i-12:0); enzyme: Cardiolipin synthase (CRLS1)

Linked pathways
Glycolysis via Dihydroxyacetone phosphate

Proteins
Phosphatidate cytidylyltransferase 2 (CDS2, O95674); Cardiolipin synthase (CRLS1, Q9UJA2); CDP-diacylglycerol--glycerol-3-phosphate 3-phosphatidyltransferase, mitochondrial (PGS1, Q32NB8); Glycerol-3-phosphate acyltransferase 1, mitochondrial (GPAM, Q9HCL2); Glycerol-3-phosphate dehydrogenase [NAD(+)], cytoplasmic (GPD1, P21695); Phosphatidylglycerophosphatase and protein-tyrosine phosphatase 1 (PTPMT1, Q8WUK0); 1-acyl-sn-glycerol-3-phosphate acyltransferase epsilon (AGPAT5, Q9NUQ2)

Metabolites
Anteisotridecanoyl-CoA; CDP-DG(i-14:0/a-13:0); CDP-DG(i-22:0/i-12:0); CL(i-14:0/a-13:0/i-22:0/i-12:0); Coenzyme A; Cytidine monophosphate; Cytidine triphosphate; Dihydroxyacetone phosphate; Glycerol 3-phosphate; Hydrogen Ion; Isotetradecanoyl-CoA; LPA(i-14:0/0:0); NAD; NADH; PA(i-14:0/a-13:0); PG(i-14:0/a-13:0); PGP(i-14:0/a-13:0); Phosphate; Pyrophosphate; Water

References
PMID 16678169, PMID 21173190, PMID 22409430, PMID 18238778, PMID 16460752, PMID 24549054, PMID 7772607, PMID 14702039, PMID 17974005